Riboflavin metabolism in Vibrio cholerae serotype O1 (strain ATCC 39315 / El Tor Inaba N16961)
Subsystem of Path2Models BMID000000140885, a genome-scale metabolic model of Vibrio cholerae serotype O1 (strain ATCC 39315 / El Tor Inaba N16961). It holds 11 reactions and 8 genes.
The model assigns no subsystems; reactions are grouped by the KEGG pathway of their KEGG reaction, so a group may be only a fragment of its pathway. Arrows are two-way because the pipeline did not curate directions.

1. ATP:FMN adenylyltransferase (MNXR55426_i), EC 2.7.7.2
   H(+) + ATP + flavin mononucleotide ⇌ diphosphate(3-) + FAD  (intracellular)
   Genes: VC0681

2. GTP 7,8-8,9-dihydrolase (diphosphate-forming) (MNXR2835_i), EC 3.5.4.25
   3 H2O + GTP ⇌ 2 H(+) + diphosphate(3-) + formate + 2,5-diamino-4-hydroxy-6-(5-phosphonatoribosylamino)pyrimidine(3-)  (intracellular)
   Genes: VC1263 or VC2269

3. 2,5-Diamino-6-hydroxy-4-(5-phosphoribosylamino)-pyrimidine 2-aminohydrolase (MNXR1583_i), EC 3.5.4.26
   H(+) + H2O + 2,5-diamino-4-hydroxy-6-(5-phosphonatoribosylamino)pyrimidine(3-) ⇌ NH4(+) + 5-amino-6-(5-phospho-D-ribosylamino)uracil  (intracellular)
   Genes: VC2271

4. 5-amino-6-(5-phosphoribitylamino)uracil:NADP+ 1'-oxidoreductase (MNXR745_i), EC 1.1.1.193
   H(+) + 5-amino-6-(5-phospho-D-ribosylamino)uracil + NADPH ⇌ 5-amino-6-(5-phospho-D-ribitylamino)uracil + NADP(+)  (intracellular)
   Genes: VC2271

5. FMNH2:NADP+ oxidoreductase (MNXR55424_i), EC 1.5.1.-, 1.5.1.29, 1.5.1.38, 1.5.1.39
   2 H(+) + flavin mononucleotide + NADPH ⇌ FMNH2 + NADP(+)  (intracellular)
   Genes: VC0312

6. FMNH2:NAD+ oxidoreductase (MNXR55427_i), EC 1.5.1.-, 1.5.1.29, 1.5.1.39, 1.5.1.41, 1.5.1.42
   2 H(+) + NADH(2-) + flavin mononucleotide ⇌ FMNH2 + NAD(+)  (intracellular)
   Genes: VC0312

7. D-ribulose 5-phosphate formate-lyase (L-3,4-dihydroxybutan-2-one 4-phosphate-forming) (MNXR55201_i), EC 4.1.99.12
   H(+) + 1-deoxy-L-glycero-tetrulose 4-phosphate + formate ⇌ D-ribulose 5-phosphate(2-)  (intracellular)
   Genes: VC2269 or VCA1060

8. ATP:riboflavin 5'-phosphotransferase (MNXR55877_i), EC 2.7.1.26
   H(+) + flavin mononucleotide + ADP ⇌ riboflavin + ATP  (intracellular)
   Genes: VC0681

9. 6,7-Dimethyl-8-(1-D-ribityl)lumazine:6,7-dimethyl-8-(1-D-ribityl)lumazine 2,3-butanediyltransferase (MNXR4584_i), EC 2.5.1.9
   H(+) + riboflavin + 5-amino-6-(D-ribitylamino)uracil ⇌ H(+) + 2 6,7-dimethyl-8-(1-D-ribityl)lumazine  (intracellular)
   Genes: VC2270

10. 5-amino-6-(D-ribitylamino)uracil butanedionetransferase (MNXR55878_i), EC 2.5.1.78, 2.5.1.9
   H(+) + 6,7-dimethyl-8-(1-D-ribityl)lumazine + 2 H2O + phosphate ⇌ H(+) + 1-deoxy-L-glycero-tetrulose 4-phosphate + 5-amino-6-(D-ribitylamino)uracil  (intracellular)
   Genes: VC2268

11. CTP:riboflavin 5'-phosphotransferase (MNXR57281_i), EC 2.7.1.161
   H(+) + CDP + flavin mononucleotide ⇌ riboflavin + CTP(3-)  (intracellular)
   Genes: VC0681

Genes: VC2269, VCA1060, VC0681, VC1263, VC2271, VC2268, VC2270, VC0312